Tyrosine metabolism in Sulfolobus acidocaldarius (strain ATCC 33909 / DSM 639 / JCM 8929 / NBRC 15157 / NCIMB 11770)
Subsystem of Path2Models BMID000000141484, a genome-scale metabolic model of Sulfolobus acidocaldarius (strain ATCC 33909 / DSM 639 / JCM 8929 / NBRC 15157 / NCIMB 11770). It holds 13 reactions and 23 genes.
The model assigns no subsystems; reactions are grouped by the KEGG pathway of their KEGG reaction, so a group may be only a fragment of its pathway. Arrows are two-way because the pipeline did not curate directions.

reaction | equation | compartment | EC | gene rule | PMID
MNXR32524_i: L-tyrosine:2-oxoglutarate aminotransferase | 2-oxoglutarate + L-tyrosine zwitterion ⇌ 3-(4-hydroxyphenyl)pyruvate + L-glutamate | intracellular | 2.6.1.1, 2.6.1.5, 2.6.1.57, 2.6.1.9 | SACI_RS06835 [Saci_1428] or SACI_RS02200 [Saci_0454] or hisC [Saci_1574] | -
MNXR14134_i: L-Tyrosine:oxygen oxidoreductase (deaminating) | H(+) + H2O + dioxygen + L-tyrosine zwitterion ⇌ H(+) + NH4(+) + 3-(4-hydroxyphenyl)pyruvate + hydrogen peroxide | intracellular | 1.4.3.2 | SACI_RS02200 [Saci_0454] or SACI_RS06835 [Saci_1428] or hisC [Saci_1574] | -
MNXR18726_i: L-tyrosine:pyruvate aminotransferase | pyruvate + L-tyrosine zwitterion ⇌ 3-(4-hydroxyphenyl)pyruvate + L-alanine zwitterion | intracellular | 2.6.1.58 | SACI_RS02200 [Saci_0454] or SACI_RS06835 [Saci_1428] or hisC [Saci_1574] | -
MNXR5174_i: Tyramine:oxygen oxidoreductase(deaminating)(flavin-containing) | H2O + dioxygen + tyramine ⇌ NH4(+) + hydrogen peroxide + (4-hydroxyphenyl)acetaldehyde | intracellular | 1.4.3.21, 1.4.3.22, 1.4.3.4, 1.4.3.6, 1.4.9.2 | SACI_RS10545 [Saci_2182] | -
MNXR15629_i: 4-Hydroxyphenylethanol:NAD+ oxidoreductase | H(+) + NADH(2-) + (4-hydroxyphenyl)acetaldehyde ⇌ 2-(4-hydroxyphenyl)ethanol + NAD(+) | intracellular | 1.1.1.1, 1.1.1.90 | MetaCyc_GH9J_549_MONOMER or MetaCyc_GH9J_897_MONOMER or MetaCyc_GH9J_1096_MONOMER or MetaCyc_GH9J_1371_MONOMER or MetaCyc_GH9J_1660_MONOMER or MetaCyc_GH9J_2017_MONOMER or MetaCyc_GH9J_2085_MONOMER or MetaCyc_GH9J_2104_MONOMER or MetaCyc_GH9J_2161_MONOMER or MetaCyc_GH9J_2180_MONOMER | -
MNXR111_i: 3,4-dihydroxyphenylethyleneglycol:NAD+ oxidoreductase | 3,4-dihydroxyphenylethyleneglycol + NAD(+) ⇌ H(+) + NADH(2-) + 3,4-dihydroxymandelaldehyde | intracellular | 1.1.1.1 | SACI_RS05315 [Saci_1115] or SACI_RS09945 [Saci_2057] or SACI_RS10280 [Saci_2126] or SACI_RS10660 [Saci_2205] or SACI_RS10750 [Saci_2224] or MetaCyc_GH9J_549_MONOMER or MetaCyc_GH9J_897_MONOMER or MetaCyc_GH9J_1096_MONOMER or MetaCyc_GH9J_1371_MONOMER or MetaCyc_GH9J_1660_MONOMER or MetaCyc_GH9J_2017_MONOMER or MetaCyc_GH9J_2085_MONOMER or MetaCyc_GH9J_2104_MONOMER or MetaCyc_GH9J_2161_MONOMER or MetaCyc_GH9J_2180_MONOMER | -
MNXR117_i: 3,4-Dihydroxymandelaldehyde:NAD+ oxidoreductase | H(+) + H(+) + NADH(2-) + 3,4-dihydroxymandelate ⇌ 3,4-dihydroxymandelaldehyde + H2O + NAD(+) | intracellular | 1.2.1.3, 1.2.1.5 | MetaCyc_GH9J_1669_MONOMER | -
MNXR10295_i: 4-hydroxyphenylacetate,NADH:oxygen oxidoreductase (3-hydroxylating) | H2O + (3,4-dihydroxyphenyl)acetate + NAD(+) ⇌ H(+) + NADH(2-) + dioxygen + 4-hydroxyphenylacetate | intracellular | 1.14.14.9 | SACI_RS11100 [Saci_2294] | -
MNXR15304_i: 3-Hydroxyphenylacetate,NADH:oxygen oxidoreductase (3-hydroxylating) | H2O + (3,4-dihydroxyphenyl)acetate + NAD(+) ⇌ H(+) + NADH(2-) + 3-hydroxyphenylacetate + dioxygen | intracellular | 1.14.14.9 | SACI_RS11100 [Saci_2294] | -
MNXR177_i: 3-Methoxy-4-hydroxyphenylglycolaldehyde:NAD+ oxidoreductase | 2 H(+) + NADH(2-) + vanillylmandelate ⇌ 3-methoxy-4-hydroxyphenylglycolaldehyde + H2O + NAD(+) | intracellular | 1.2.1.3, 1.2.1.5 | MetaCyc_GH9J_1669_MONOMER | -
MNXR115_i: 3,4-Dihydroxyphenylacetaldehyde:NAD+ oxidoreductase | 2 H(+) + NADH(2-) + (3,4-dihydroxyphenyl)acetate ⇌ 3,4-dihydroxyphenylacetaldehyde + H2O + NAD(+) | intracellular | 1.2.1.29, 1.2.1.3, 1.2.1.5 | MetaCyc_GH9J_1669_MONOMER | -
MNXR222_i: 4-(2-Aminoethyl)-1,2-benzenediol:oxygen oxidoreductase(deaminating)(flavin-containing) | H2O + dopamine + dioxygen ⇌ 3,4-dihydroxyphenylacetaldehyde + NH4(+) + hydrogen peroxide | intracellular | 1.4.3.21, 1.4.3.4, 1.4.3.6, 1.4.9.2 | SACI_RS10545 [Saci_2182] | -
MNXR2339_i: 4-fumarylacetoacetate fumarylhydrolase | H2O + 4-fumarylacetoacetate(2-) ⇌ H(+) + acetoacetate + fumarate(2-) | intracellular | 3.7.1.2 | MetaCyc_GH9J_1736_MONOMER or MetaCyc_GH9J_2108_MONOMER | -